# Biosynthesis of secondary metabolites - Colius striatus (speckled mousebird) (part 1 of 2)
KEGG pathway csti01110
Organism: Colius striatus (speckled mousebird) (Eukaryotes > Animals > Birds > other Telluraves)
Genes are placed on KEGG's reference pathway by orthology. The organism may not use every step.
Class: Pathway map

## Ergocalciferol biosynthesis, FPP => ergosterol/ergocalciferol (module M00102, partly present)
(1) trans,trans-Farnesyl diphosphate <=> Presqualene diphosphate. 2 trans,trans-Farnesyl diphosphate <=> Diphosphate + Presqualene diphosphate (R00702, EC 2.5.1.21). Catalysed by farnesyl-diphosphate farnesyltransferase: FDFT1 (104557663).
(2) Presqualene diphosphate <=> Squalene. Presqualene diphosphate + NADPH + H+ <=> Diphosphate + Squalene + NADP+ (R02872, EC 2.5.1.21). Catalysed by farnesyl-diphosphate farnesyltransferase: FDFT1.
(3) Squalene <=> (S)-2,3-Epoxysqualene. Squalene + Oxygen + [Reduced NADPH---hemoprotein reductase] <=> (S)-2,3-Epoxysqualene + [Oxidized NADPH---hemoprotein reductase] + H2O (R02874, EC 1.14.14.17). Catalysed by squalene monooxygenase: SQLE (104550899).
(4) (S)-2,3-Epoxysqualene <=> Lanosterol (R03199, EC 5.4.99.7). Catalysed by lanosterol synthase: LSS (104553151).
(5) Lanosterol <=> 4,4-Dimethyl-5alpha-cholesta-8,14,24-trien-3beta-ol. Lanosterol + 3 [Reduced NADPH---hemoprotein reductase] + 3 Oxygen <=> 4,4-Dimethyl-5alpha-cholesta-8,14,24-trien-3beta-ol + Formate + 3 [Oxidized NADPH---hemoprotein reductase] + 4 H2O (R05640, EC 1.14.14.154). Catalysed by sterol 14alpha-demethylase: 104564066.
(6) 4,4-Dimethyl-5alpha-cholesta-8,14,24-trien-3beta-ol <=> 14-Demethyllanosterol. 14-Demethyllanosterol + NADP+ <=> 4,4-Dimethyl-5alpha-cholesta-8,14,24-trien-3beta-ol + NADPH + H+ (R05639, EC 1.3.1.70). Catalysed by Delta14-sterol reductase (lamin-B receptor): LBR (104557513).
(7) 14-Demethyllanosterol <=> 4alpha-Methylzymosterol-4-carboxylate. 14-Demethyllanosterol + 6 Ferrocytochrome b5 + 3 Oxygen + 6 H+ <=> 4alpha-Methylzymosterol-4-carboxylate + 6 Ferricytochrome b5 + 4 H2O (R07509, EC 1.14.18.9). Catalysed by methylsterol monooxygenase: MSMO1 (104559103).
(8) 4alpha-Methylzymosterol-4-carboxylate <=> 3-Keto-4-methylzymosterol. 4alpha-Methylzymosterol-4-carboxylate + NADP+ <=> 3-Keto-4-methylzymosterol + NADPH + H+ + CO2 (R07494, EC 1.1.1.170). Catalysed by sterol-4alpha-carboxylate 3-dehydrogenase (decarboxylating): NSDHL (104558265).
(9) 3-Keto-4-methylzymosterol <=> 4alpha-Methylzymosterol. 3-Keto-4-methylzymosterol + NADPH + H+ <=> 4alpha-Methylzymosterol + NADP+ (R07495, EC 1.1.1.270). Catalysed by 17beta-estradiol 17-dehydrogenase / 3beta-hydroxysteroid 3-dehydrogenase: HSD17B7 (104549393).
(10) 4alpha-Methylzymosterol <=> 4alpha-Carboxy-5alpha-cholesta-8,24-dien-3beta-ol. 4alpha-Methylzymosterol + 6 Ferrocytochrome b5 + 3 Oxygen + 6 H+ <=> 4alpha-Carboxy-5alpha-cholesta-8,24-dien-3beta-ol + 6 Ferricytochrome b5 + 4 H2O (R12403, EC 1.14.18.9). Catalysed by methylsterol monooxygenase: MSMO1.
(11) 4alpha-Carboxy-5alpha-cholesta-8,24-dien-3beta-ol <=> Zymosterone. 4alpha-Carboxy-5alpha-cholesta-8,24-dien-3beta-ol + NADP+ <=> Zymosterone + NADPH + H+ + CO2 (R12404, EC 1.1.1.170). Catalysed by sterol-4alpha-carboxylate 3-dehydrogenase (decarboxylating): NSDHL.
(12) Zymosterone <=> Zymosterol. Zymosterone + NADPH + H+ <=> Zymosterol + NADP+ (R12405, EC 1.1.1.270). Catalysed by 17beta-estradiol 17-dehydrogenase / 3beta-hydroxysteroid 3-dehydrogenase: HSD17B7.
(13) Zymosterol <=> Fecosterol. Reaction R04427. No gene is listed for this step.
(14) Fecosterol => Episterol. Reaction R07497. No gene is listed for this step.
(15) Episterol <=> 5-Dehydroepisterol. Episterol + 2 Ferrocytochrome b5 + Oxygen + 2 H+ <=> 5-Dehydroepisterol + 2 Ferricytochrome b5 + 2 H2O (R07491, EC 1.14.19.20). Catalysed by Delta7-sterol 5-desaturase: SC5D (104555237).
(16) 5-Dehydroepisterol <=> Ergosta-5,7,22,24(28)-tetraen-3beta-ol. Reaction R07506. No gene is listed for this step.
(17) Ergosta-5,7,22,24(28)-tetraen-3beta-ol <=> Ergosterol. Reaction R05641. No gene is listed for this step.
(18) Ergosterol => Vitamin D2. Ergosterol + hn <=> Vitamin D2 (R03677). Non-enzymatic.

## Heme biosynthesis, plants and bacteria, glutamate => heme (module M00121, partly present)
(1) L-Glutamate <=> L-Glutamyl-tRNA(Glu). tRNA(Glu) + L-Glutamate + ATP <=> L-Glutamyl-tRNA(Glu) + Diphosphate + AMP (R05578, EC 6.1.1.17). Catalysed by glutamyl-tRNA synthetase: EARS2 (104559625); bifunctional glutamyl/prolyl-tRNA synthetase: EPRS1 (104563639).
(2) L-Glutamyl-tRNA(Glu) <=> (S)-4-Amino-5-oxopentanoate. Reaction R04109. No gene is listed for this step.
(3) (S)-4-Amino-5-oxopentanoate <=> 5-Aminolevulinate. Reaction R02272. No gene is listed for this step.
(4) 5-Aminolevulinate <=> Porphobilinogen. Reaction R00036. No gene is listed for this step.
(5) Porphobilinogen <=> Hydroxymethylbilane. 4 Porphobilinogen + H2O <=> Hydroxymethylbilane + 4 Ammonia (R00084, EC 2.5.1.61). Catalysed by hydroxymethylbilane synthase: HMBS (104563630).
(6) Hydroxymethylbilane <=> Uroporphyrinogen III. Reaction R03165. No gene is listed for this step.
(7) Uroporphyrinogen III <=> Coproporphyrinogen III. Uroporphyrinogen III <=> Coproporphyrinogen III + 4 CO2 (R03197, EC 4.1.1.37). Catalysed by uroporphyrinogen decarboxylase: UROD (104550406).
(8) Coproporphyrinogen III <=> Protoporphyrinogen IX. Coproporphyrinogen III + Oxygen <=> Protoporphyrinogen IX + 2 CO2 + 2 H2O (R03220, EC 1.3.3.3). Catalysed by coproporphyrinogen III oxidase: CPOX (104551599).
(9) Protoporphyrinogen IX => Protoporphyrin. Reaction R03222 or R09489 or R12605. No gene is listed for this step.
(10) Protoporphyrin <=> Heme. Protoporphyrin + Fe2+ <=> Heme + 2 H+ (R00310, EC 4.98.1.1). Catalysed by protoporphyrin/coproporphyrin ferrochelatase: FECH (104561505).

## C5 isoprenoid biosynthesis, mevalonate pathway (module M00095, partly present)
(1) Acetyl-CoA <=> Acetoacetyl-CoA. 2 Acetyl-CoA <=> CoA + Acetoacetyl-CoA (R00238, EC 2.3.1.16, 2.3.1.9). Catalysed by acetyl-CoA C-acetyltransferase: ACAT2 (104550224), ACAT1 (104559716); acetyl-CoA acyltransferase 2: ACAA2 (104555521); acetyl-CoA acyltransferase 1: ACAA1 (104556905).
(2) Acetoacetyl-CoA + Acetyl-CoA <=> (S)-3-Hydroxy-3-methylglutaryl-CoA. (S)-3-Hydroxy-3-methylglutaryl-CoA + CoA <=> Acetyl-CoA + H2O + Acetoacetyl-CoA (R01978, EC 2.3.3.10). Catalysed by hydroxymethylglutaryl-CoA synthase: HMGCS1 (104563755).
(3) (S)-3-Hydroxy-3-methylglutaryl-CoA <=> (R)-Mevalonate. (R)-Mevalonate + CoA + 2 NADP+ <=> (S)-3-Hydroxy-3-methylglutaryl-CoA + 2 NADPH + 2 H+ (R02082, EC 1.1.1.34). Catalysed by hydroxymethylglutaryl-CoA reductase (NADPH): HMGCR (104554649).
(4) (R)-Mevalonate <=> (R)-5-Phosphomevalonate. ATP + (R)-Mevalonate <=> ADP + (R)-5-Phosphomevalonate (R02245, EC 2.7.1.36). Catalysed by mevalonate kinase: MVK (104549923).
(5) (R)-5-Phosphomevalonate <=> (R)-5-Diphosphomevalonate. Reaction R03245. No gene is listed for this step.
(6) (R)-5-Diphosphomevalonate <=> Isopentenyl diphosphate. Reaction R01121. No gene is listed for this step.
(7) Isopentenyl diphosphate <=> Dimethylallyl diphosphate (R01123, EC 5.3.3.2). Catalysed by isopentenyl-diphosphate Delta-isomerase: IDI1 (104551450).

## C10-C20 isoprenoid biosynthesis, bacteria (module M00364, partly present)
(1) Dimethylallyl diphosphate + Isopentenyl diphosphate <=> Geranyl diphosphate. Dimethylallyl diphosphate + Isopentenyl diphosphate <=> Diphosphate + Geranyl diphosphate (R01658, EC 2.5.1.1). Catalysed by geranylgeranyl diphosphate synthase, type III: GGPS1 (104560627).
(2) Geranyl diphosphate + Isopentenyl diphosphate <=> trans,trans-Farnesyl diphosphate. Geranyl diphosphate + Isopentenyl diphosphate <=> Diphosphate + trans,trans-Farnesyl diphosphate (R02003, EC 2.5.1.10). Catalysed by geranylgeranyl diphosphate synthase, type III: GGPS1.
(3) trans,trans-Farnesyl diphosphate + Isopentenyl diphosphate <=> Geranylgeranyl diphosphate. trans,trans-Farnesyl diphosphate + Isopentenyl diphosphate <=> Diphosphate + Geranylgeranyl diphosphate (R02061, EC 2.5.1.29). Catalysed by geranylgeranyl diphosphate synthase, type III: GGPS1.

## Further reactions
- Obtusifoliol <=> 4alpha-Methyl-5alpha-ergosta-8,14,24(28)-trien-3beta-ol. Obtusifoliol + 3 [Reduced NADPH---hemoprotein reductase] + 3 Oxygen <=> 4alpha-Methyl-5alpha-ergosta-8,14,24(28)-trien-3beta-ol + Formate + 3 [Oxidized NADPH---hemoprotein reductase] + 4 H2O (R05731, EC 1.14.14.154). Catalysed by sterol 14alpha-demethylase: 104564066.
- Delta7-Avenasterol <=> 5-Dehydroavenasterol. Delta7-Avenasterol + 2 Ferrocytochrome b5 + Oxygen + 2 H+ <=> 5-Dehydroavenasterol + 2 Ferricytochrome b5 + 2 H2O (R07486, EC 1.14.19.20). Catalysed by Delta7-sterol 5-desaturase: SC5D.
- 5-Dehydroavenasterol <=> Isofucosterol (R07487, EC 1.3.1.21). Catalysed by 7-dehydrocholesterol reductase: DHCR7 (104549146).
- Isofucosterol <=> beta-Sitosterol. Isofucosterol + NADPH + H+ <=> beta-Sitosterol + NADP+ (R07488, EC 1.3.1.-). Catalysed by Delta24-sterol reductase: DHCR24 (104550808).
- 5-Dehydroepisterol <=> 24-Methylenecholesterol (R07492, EC 1.3.1.21). Catalysed by 7-dehydrocholesterol reductase: DHCR7.
- 24-Methylenecholesterol <=> Campesterol. 24-Methylenecholesterol + NADPH + H+ <=> Campesterol + NADP+ (R07493, EC 1.3.1.-). Catalysed by Delta24-sterol reductase: DHCR24.
- OPC8-CoA <=> trans-2-Enoyl-OPC8-CoA. OPC8-CoA + FAD <=> trans-2-Enoyl-OPC8-CoA + FADH2 (R07888, EC 1.3.3.6). Catalysed by acyl-CoA oxidase: ACOX3 (104550676), ACOX1 (104558957).
- 3-Oxo-OPC8-CoA <=> OPC6-CoA. OPC6-CoA + Acetyl-CoA <=> CoA + 3-Oxo-OPC8-CoA (R07891, EC 2.3.1.16). Catalysed by acetyl-CoA acyltransferase 1: ACAA1.
- OPC6-CoA <=> trans-2-Enoyl-OPC6-CoA. OPC6-CoA + FAD <=> trans-2-Enoyl-OPC6-CoA + FADH2 (R07892, EC 1.3.3.6). Catalysed by acyl-CoA oxidase: ACOX3, ACOX1.
- 3-Oxo-OPC6-CoA <=> OPC4-CoA. OPC4-CoA + Acetyl-CoA <=> CoA + 3-Oxo-OPC6-CoA (R07895, EC 2.3.1.16). Catalysed by acetyl-CoA acyltransferase 1: ACAA1.
- OPC4-CoA <=> trans-2-Enoyl-OPC4-CoA. OPC4-CoA + FAD <=> trans-2-Enoyl-OPC4-CoA + FADH2 (R07896, EC 1.3.3.6). Catalysed by acyl-CoA oxidase: ACOX3, ACOX1.
- 3-Oxo-OPC4-CoA <=> (+)-7-Isojasmonic acid CoA. (+)-7-Isojasmonic acid CoA + Acetyl-CoA <=> CoA + 3-Oxo-OPC4-CoA (R07899, EC 2.3.1.16). Catalysed by acetyl-CoA acyltransferase 1: ACAA1.
- 3-Methyl-2-oxobutanoic acid <=> L-Valine. L-Valine + 2-Oxoglutarate <=> 3-Methyl-2-oxobutanoic acid + L-Glutamate (R01214, EC 2.6.1.42). Catalysed by branched-chain amino acid aminotransferase: BCAT1 (104561034).
- (S)-3-Methyl-2-oxopentanoic acid <=> L-Isoleucine. L-Isoleucine + 2-Oxoglutarate <=> (S)-3-Methyl-2-oxopentanoic acid + L-Glutamate (R02199, EC 2.6.1.42). Catalysed by branched-chain amino acid aminotransferase: BCAT1.
- Glycolate + Oxygen <=> Glyoxylate + Hydrogen peroxide (R00475, EC 1.1.3.15). Catalysed by (S)-2-hydroxy-acid oxidase: HAO2 (104558362), HAO1 (104563796).
- Hydrogen peroxide <=> Oxygen. 2 Hydrogen peroxide <=> Oxygen + 2 H2O (R00009, EC 1.11.1.6). Catalysed by catalase: CAT (104562343).
- Glyoxylate + L-Glutamate <=> 2-Oxoglutarate + Glycine. Glycine + 2-Oxoglutarate <=> Glyoxylate + L-Glutamate (R00372, EC 2.6.1.44). Catalysed by alanine-glyoxylate transaminase / (R)-3-amino-2-methylpropionate-pyruvate transaminase: AGXT2 (104562530).
- Glycine <=> L-Serine. 5,10-Methylenetetrahydrofolate + Glycine + H2O <=> Tetrahydrofolate + L-Serine (R00945, EC 2.1.2.1). Catalysed by glycine hydroxymethyltransferase: SHMT1 (104549694).
- Hydroxypyruvate <=> D-Glycerate. D-Glycerate + NAD+ <=> Hydroxypyruvate + NADH + H+ (R01388, EC 1.1.1.81). Catalysed by glyoxylate/hydroxypyruvate reductase: GRHPR (104549537).
- Hydroxypyruvate <=> D-Glycerate. D-Glycerate + NADP+ <=> Hydroxypyruvate + NADPH + H+ (R01392, EC 1.1.1.79, 1.1.1.81). Catalysed by glyoxylate/hydroxypyruvate reductase: GRHPR.
- Glycine <=> Ammonia. Glycine + Tetrahydrofolate + NAD+ <=> 5,10-Methylenetetrahydrofolate + Ammonia + CO2 + NADH + H+ (R01221, EC 1.4.1.27). Catalysed by glycine cleavage system P protein (glycine dehydrogenase): GLDC (104560811); dihydrolipoyl dehydrogenase: DLD (104558886); glycine cleavage system H protein: GCSH (104561856).
- alpha-D-Sedoheptulopyranose 7-phosphate <=> 2-epi-5-epi-Valiolone. alpha-D-Sedoheptulopyranose 7-phosphate <=> 2-epi-5-epi-Valiolone + Orthophosphate (R10937, EC 4.2.3.152). Catalysed by 2-epi-5-epi-valiolone synthase: 104552976.
- Riboflavin <=> FMN. ATP + Riboflavin <=> ADP + FMN (R00549, EC 2.7.1.26). Catalysed by riboflavin kinase: RFK (104561981).
- FMN <=> FAD. ATP + FMN <=> Diphosphate + FAD (R00161, EC 2.7.7.2). Catalysed by FAD synthetase: FLAD1 (104554382).
- 4-Hydroxybenzoate + all-trans-Polyprenyl diphosphate <=> 4-Hydroxy-3-polyprenylbenzoate. all-trans-Polyprenyl diphosphate + 4-Hydroxybenzoate <=> 4-Hydroxy-3-polyprenylbenzoate + Diphosphate (R05000, EC 2.5.1.39). Catalysed by 4-hydroxybenzoate polyprenyltransferase: COQ2 (104550848).
- 2-Methoxy-6-all-trans-polyprenyl-1,4-benzoquinol <=> 5-Methoxy-2-methyl-3-(all-trans-polyprenyl)benzene-1,4-diol. S-Adenosyl-L-methionine + 2-Methoxy-6-all-trans-polyprenyl-1,4-benzoquinol <=> S-Adenosyl-L-homocysteine + 5-Methoxy-2-methyl-3-(all-trans-polyprenyl)benzene-1,4-diol (R09737, EC 2.1.1.201). Catalysed by 2-methoxy-6-polyprenyl-1,4-benzoquinol methylase: COQ5 (104550884).
- 5-Methoxy-2-methyl-3-(all-trans-polyprenyl)benzene-1,4-diol <=> 3-Demethylubiquinol. 5-Methoxy-2-methyl-3-(all-trans-polyprenyl)benzene-1,4-diol + Reduced acceptor + Oxygen <=> 3-Demethylubiquinol + Acceptor + H2O (R12067, EC 1.14.99.60). Catalysed by 3-demethoxyubiquinol 3-hydroxylase: COQ7 (104549714).
- D-Fructose 6-phosphate <=> D-Mannose 6-phosphate. D-Mannose 6-phosphate <=> D-Fructose 6-phosphate (R00772, EC 5.3.1.8). Catalysed by mannose-6-phosphate isomerase: MPI (104552674).
- D-Mannose 6-phosphate <=> D-Mannose 1-phosphate (R01818, EC 5.4.2.8). Catalysed by phosphomannomutase: PMM2 (104550410), PMM1 (104561447).
- D-Mannose 1-phosphate <=> GDP-mannose. GTP + D-Mannose 1-phosphate <=> Diphosphate + GDP-mannose (R00885, EC 2.7.7.13). Catalysed by mannose-1-phosphate guanylyltransferase: GMPPA (104556129).
- Glycine <=> 5-Aminolevulinate. Succinyl-CoA + Glycine <=> 5-Aminolevulinate + CoA + CO2 (R00830, EC 2.3.1.37). Catalysed by 5-aminolevulinate synthase: ALAS1 (104550296).
- L-Methionine <=> S-Adenosyl-L-methionine. Orthophosphate + Diphosphate + S-Adenosyl-L-methionine <=> ATP + L-Methionine + H2O (R00177, EC 2.5.1.6). Catalysed by S-adenosylmethionine synthetase: 104551248, MAT2B (104551723), MAT1A (104562938).
- Citrate <=> cis-Aconitate. Citrate <=> cis-Aconitate + H2O (R01325, EC 4.2.1.3). Catalysed by aconitate hydratase: ACO1 (104550094), ACO2 (104550208).
- cis-Aconitate <=> Isocitrate. Isocitrate <=> cis-Aconitate + H2O (R01900, EC 4.2.1.3). Catalysed by aconitate hydratase: ACO1, ACO2.
- (S)-Malate <=> Oxaloacetate. (S)-Malate + NAD+ <=> Oxaloacetate + NADH + H+ (R00342, EC 1.1.1.37). Catalysed by malate dehydrogenase: MDH1 (104554920); malate dehydrogenase: MDH2 (104550940).
- Amylose <=> Starch (R02110, EC 2.4.1.18). Catalysed by 1,4-alpha-glucan branching enzyme: GBE1 (104550791).
- Ammonia <=> L-Glutamine. ATP + L-Glutamate + Ammonia <=> ADP + Orthophosphate + L-Glutamine (R00253, EC 6.3.1.2). Catalysed by glutamine synthetase: 104549786, GLUL (104558466).
- L-Citrulline <=> N-(L-Arginino)succinate. ATP + L-Citrulline + L-Aspartate <=> AMP + Diphosphate + N-(L-Arginino)succinate (R01954, EC 6.3.4.5). Catalysed by argininosuccinate synthase: 104552790.
- L-Aspartate <=> beta-Alanine. L-Aspartate <=> beta-Alanine + CO2 (R00489, EC 4.1.1.11, 4.1.1.15). Catalysed by glutamate decarboxylase: GAD1 (104549313), GAD2 (104550439); sulfinoalanine decarboxylase / aspartate 1-decarboxylase: GADL1 (104562837).
- dTDP-glucose <=> dTDP-4-oxo-6-deoxy-D-glucose. dTDP-glucose <=> dTDP-4-oxo-6-deoxy-D-glucose + H2O (R06513, EC 4.2.1.46). Catalysed by dTDP-glucose 4,6-dehydratase: TGDS (104554202).
- Phenylpyruvate <=> L-Phenylalanine. L-Phenylalanine + 2-Oxoglutarate <=> Phenylpyruvate + L-Glutamate (R00694, EC 2.6.1.1, 2.6.1.5). Catalysed by tyrosine aminotransferase: TAT (104552865); aspartate aminotransferase, cytoplasmic: GOT1 (104556194); aspartate aminotransferase, mitochondrial: GOT2 (104554036).
- 24-Methylenecholesterol <=> 24-epi-Campesterol. 24-Methylenecholesterol + NADPH + H+ <=> 24-epi-Campesterol + NADP+ (R11096, EC 1.3.1.-). Catalysed by Delta24-sterol reductase: DHCR24.
- trans,trans-Farnesyl diphosphate <=> ditrans,polycis-Polyprenyl diphosphate. trans,trans-Farnesyl diphosphate + n Isopentenyl diphosphate <=> ditrans,polycis-Polyprenyl diphosphate + n Diphosphate (R05556, EC 2.5.1.87). Catalysed by ditrans,polycis-polyprenyl diphosphate synthase: DHDDS (104551104); dehydrodolichyl diphosphate syntase complex subunit NUS1: NUS1 (104551485).
- trans,trans-Farnesyl diphosphate <=> all-trans-Decaprenyl diphosphate. trans,trans-Farnesyl diphosphate + 7 Isopentenyl diphosphate <=> all-trans-Decaprenyl diphosphate + 7 Diphosphate (R09249, EC 2.5.1.91). Catalysed by decaprenyl-diphosphate synthase subunit 1: PDSS1 (104552898).
- trans,trans-Farnesyl diphosphate <=> S-Farnesyl protein. trans,trans-Farnesyl diphosphate + Protein-cysteine <=> S-Farnesyl protein + Diphosphate (R09844, EC 2.5.1.58). Catalysed by protein farnesyltransferase/geranylgeranyltransferase type-1 subunit alpha: FNTA (104556421).
- S-Farnesyl protein <=> Protein C-terminal S-farnesyl-L-cysteine. S-Farnesyl protein + H2O <=> Protein C-terminal S-farnesyl-L-cysteine + Peptide (R09845, EC 3.4.24.84). Catalysed by STE24 endopeptidase: ZMPSTE24 (104550658).
- Protein C-terminal S-farnesyl-L-cysteine <=> Protein C-terminal S-farnesyl-L-cysteine methyl ester. S-Adenosyl-L-methionine + Protein C-terminal S-farnesyl-L-cysteine <=> S-Adenosyl-L-homocysteine + Protein C-terminal S-farnesyl-L-cysteine methyl ester (R04496, EC 2.1.1.100). Catalysed by protein-S-isoprenylcysteine O-methyltransferase: ICMT (104554373).
- Farnesylcysteine <=> 2-trans,6-trans-Farnesal. Farnesylcysteine + Oxygen + H2O <=> 2-trans,6-trans-Farnesal + L-Cysteine + Hydrogen peroxide (R09562, EC 1.8.3.5, 1.8.3.6). Catalysed by prenylcysteine oxidase / farnesylcysteine lyase: PCYOX1 (104557956), PCYOX1L (104561801).
- Lanosterol <=> 4,4-Dimethyl-5alpha-cholesta-8,14,24-trien-3beta-ol. Lanosterol + 6 Reduced ferredoxin + 6 H+ + 3 Oxygen <=> 4,4-Dimethyl-5alpha-cholesta-8,14,24-trien-3beta-ol + Formate + 6 Oxidized ferredoxin + 4 H2O (R12323, EC 1.14.15.36). Catalysed by sterol 14alpha-demethylase: 104564066.
- Zymosterol <=> 5alpha-Cholest-8-en-3beta-ol. Zymosterol + NADPH + H+ <=> 5alpha-Cholest-8-en-3beta-ol + NADP+ (R07498, EC 1.3.1.72). Catalysed by Delta24-sterol reductase: DHCR24.
- Acyl-carrier protein + Malonyl-CoA <=> Malonyl-[acyl-carrier protein]. Malonyl-CoA + Acyl-carrier protein <=> CoA + Malonyl-[acyl-carrier protein] (R01626, EC 2.3.1.39). Catalysed by [acyl-carrier-protein] S-malonyltransferase: MCAT (104562279).
- Acetyl-CoA + Oxaloacetate <=> Citrate. ATP + Citrate + CoA <=> ADP + Orthophosphate + Acetyl-CoA + Oxaloacetate (R00352, EC 2.3.3.8). Catalysed by ATP citrate (pro-S)-lyase: ACLY (104559491).
- Acetyl-CoA <=> Malonyl-CoA. ATP + Acetyl-CoA + HCO3- <=> ADP + Orthophosphate + Malonyl-CoA (R00742, EC 6.4.1.2). Catalysed by acetyl-CoA carboxylase / biotin carboxylase 1: ACACA (104560473).
- Acetaldehyde <=> Acetate. Acetaldehyde + NAD+ + H2O <=> Acetate + NADH + H+ (R00710, EC 1.2.1.3). Catalysed by aldehyde dehydrogenase (NAD+): ALDH2 (104558972), ALDH3A2 (104561355); aldehyde dehydrogenase family 9 member A1: ALDH9A1 (104560212); aldehyde dehydrogenase family 7 member A1: ALDH7A1 (104562101).
- Acetate <=> Acetyl-CoA. ATP + Acetate + CoA <=> AMP + Diphosphate + Acetyl-CoA (R00235, EC 6.2.1.1). Catalysed by acetyl-CoA synthetase: ACSS1 (104558871), ACSS2 (104561277).
- Propanoyl-CoA + Acetyl-CoA <=> 2-Methylacetoacetyl-CoA. Propanoyl-CoA + Acetyl-CoA <=> CoA + 2-Methylacetoacetyl-CoA (R00927, EC 2.3.1.16). Catalysed by acetyl-CoA acyltransferase 2: ACAA2; acetyl-CoA acyltransferase 1: ACAA1.
- Very-long-chain acyl-CoA + Malonyl-CoA <=> Very-long-chain 3-oxoacyl-CoA. Very-long-chain acyl-CoA + Malonyl-CoA <=> Very-long-chain 3-oxoacyl-CoA + CO2 + CoA (R10825, EC 2.3.1.199). Catalysed by elongation of very long chain fatty acids protein 6: ELOVL3 (104553456), ELOVL6 (104555768); elongation of very long chain fatty acids protein 5: ELOVL5 (104556088); elongation of very long chain fatty acids protein 1: ELOVL1 (104560173); elongation of very long chain fatty acids protein 4: ELOVL4 (104557670), 104563843; elongation of very long chain fatty acids protein 7: ELOVL7 (104555285).
- Malonyl-CoA <=> Dodecanoyl-[acyl-carrier protein]. Malonyl-CoA + Acetyl-CoA <=> Dodecanoyl-[acyl-carrier protein] (R11671). Catalysed by [acyl-carrier-protein] S-malonyltransferase: MCAT.
- 4-Hydroxybenzoate + all-trans-Nonaprenyl diphosphate <=> 3-Nonaprenyl-4-hydroxybenzoate. all-trans-Nonaprenyl diphosphate + 4-Hydroxybenzoate <=> Diphosphate + 3-Nonaprenyl-4-hydroxybenzoate (R07273, EC 2.5.1.39). Catalysed by 4-hydroxybenzoate polyprenyltransferase: COQ2.
- (9Z,12Z,15Z)-Octadecatrienoic acid <=> Stearidonic acid. (9Z,12Z,15Z)-Octadecatrienoic acid + Reduced acceptor + Oxygen <=> Stearidonic acid + Acceptor + 2 H2O (R07861, EC 1.14.19.-). Catalysed by acyl-CoA 6-desaturase (Delta-6 desaturase): FADS2 (104556935).
- L-Aspartate <=> Oxaloacetate. L-Aspartate + 2-Oxoglutarate <=> Oxaloacetate + L-Glutamate (R00355, EC 2.6.1.1). Catalysed by aspartate aminotransferase, cytoplasmic: GOT1; aspartate aminotransferase, mitochondrial: GOT2.
- Pyruvate <=> Phosphoenolpyruvate. ATP + Pyruvate <=> ADP + Phosphoenolpyruvate (R00200, EC 2.7.1.40). Catalysed by pyruvate kinase: PKM (104551468).
- Pyruvate <=> Acetyl-CoA. Pyruvate + CoA + NAD+ <=> Acetyl-CoA + CO2 + NADH + H+ (R00209, EC 1.2.1.104). Catalysed by pyruvate dehydrogenase E1 component subunit alpha: PDHA1 (104553287); pyruvate dehydrogenase E1 component subunit beta: PDHB (104559478); dihydrolipoyl dehydrogenase: DLD; pyruvate dehydrogenase E2 component (dihydrolipoyllysine-residue acetyltransferase): DLAT (104554594).
- Oxaloacetate <=> Phosphoenolpyruvate. GTP + Oxaloacetate <=> GDP + Phosphoenolpyruvate + CO2 (R00431, EC 4.1.1.32). Catalysed by phosphoenolpyruvate carboxykinase (GTP): PCK1 (104559914).
- Oxaloacetate <=> Phosphoenolpyruvate. ITP + Oxaloacetate <=> IDP + Phosphoenolpyruvate + CO2 (R00726, EC 4.1.1.32). Catalysed by phosphoenolpyruvate carboxykinase (GTP): PCK1.
- Sinapyl alcohol <=> Syringyl lignin (R03919, EC 1.11.1.7). Catalysed by peroxiredoxin 6: PRDX6 (104556444).
- Dopamine <=> 3,4-Dihydroxyphenylacetaldehyde. Dopamine + H2O + Oxygen <=> 3,4-Dihydroxyphenylacetaldehyde + Ammonia + Hydrogen peroxide (R04300, EC 1.4.3.4). Catalysed by monoamine oxidase: 104558680, 104560697.
- L-Tyrosine <=> 3-(4-Hydroxyphenyl)pyruvate. L-Tyrosine + H2O + Oxygen <=> 3-(4-Hydroxyphenyl)pyruvate + Ammonia + Hydrogen peroxide (R00729, EC 1.4.3.2). Catalysed by L-amino-acid oxidase: IL4I1 (104564115).
- L-Tyrosine <=> 3,4-Dihydroxy-L-phenylalanine. L-Tyrosine + Oxygen <=> 3,4-Dihydroxy-L-phenylalanine + H2O (R00731, EC 1.14.18.1). Catalysed by tyrosinase: TYR (104561248).
- L-Tyrosine <=> 3-(4-Hydroxyphenyl)pyruvate. L-Tyrosine + 2-Oxoglutarate <=> 3-(4-Hydroxyphenyl)pyruvate + L-Glutamate (R00734, EC 2.6.1.1, 2.6.1.5). Catalysed by tyrosine aminotransferase: TAT; aspartate aminotransferase, cytoplasmic: GOT1; aspartate aminotransferase, mitochondrial: GOT2.
- Tyramine <=> Dopamine. Tyramine + Oxygen + NADH + H+ <=> Dopamine + NAD+ + H2O (R02383, EC 1.14.18.1). Catalysed by tyrosinase: TYR.
- L-Tyrosine <=> 3,4-Dihydroxy-L-phenylalanine. L-Tyrosine + Tetrahydrobiopterin + Oxygen <=> 3,4-Dihydroxy-L-phenylalanine + 4a-Hydroxytetrahydrobiopterin (R07212, EC 1.14.16.2). Catalysed by tyrosine 3-monooxygenase: 104553490, TH (104556074).
- Coniferyl alcohol <=> Guaiacyl lignin (R02596, EC 1.11.1.7). Catalysed by peroxiredoxin 6: PRDX6.
- 4-Coumaryl alcohol <=> p-Hydroxyphenyl lignin (R04007, EC 1.11.1.7). Catalysed by peroxiredoxin 6: PRDX6.
- Menaquinone <=> 2,3-Epoxymenaquinone. 2,3-Epoxymenaquinone + Dithiothreitol <=> Menaquinone + Oxidized dithiothreitol + H2O (R09992, EC 1.17.4.4). Catalysed by vitamin-K-epoxide reductase (warfarin-sensitive): VKORC1L1 (104562308).
- Phylloquinone <=> Vitamin K1 epoxide. Phylloquinone + Oxidized dithiothreitol + H2O <=> Vitamin K1 epoxide + Dithiothreitol (R03511, EC 1.17.4.4). Catalysed by vitamin-K-epoxide reductase (warfarin-sensitive): VKORC1L1.
- L-Histidine <=> Histamine. L-Histidine <=> Histamine + CO2 (R01167, EC 4.1.1.22). Catalysed by histidine decarboxylase: HDC (104558772).
- 2-Oxoglutarate <=> Succinyl-CoA. 2-Oxoglutarate + CoA + NAD+ <=> Succinyl-CoA + CO2 + NADH + H+ (R08549, EC 1.2.1.105). Catalysed by 2-oxoglutarate dehydrogenase E1 component: 104550654, OGDHL (104559043); dihydrolipoyl dehydrogenase: DLD; 2-oxoglutarate dehydrogenase E2 component (dihydrolipoamide succinyltransferase): DLST (104549655).
- L-Glutamate <=> L-Glutamyl 5-phosphate. ATP + L-Glutamate <=> ADP + L-Glutamyl 5-phosphate (R00239, EC 2.7.2.11). Catalysed by delta-1-pyrroline-5-carboxylate synthetase: ALDH18A1 (104554495).
- Uroporphyrinogen I <=> Coproporphyrinogen I. Uroporphyrinogen I <=> Coproporphyrinogen I + 4 CO2 (R04972, EC 4.1.1.37). Catalysed by uroporphyrinogen decarboxylase: UROD.
- Heme <=> Biliverdin. Heme + 3 [Reduced NADPH---hemoprotein reductase] + 3 Oxygen <=> Biliverdin + CO + Fe2+ + 3 [Oxidized NADPH---hemoprotein reductase] + 3 H2O (R00311, EC 1.14.14.18). Catalysed by heme oxygenase 1: HMOX1 (104553981); heme oxygenase 2: HMOX2 (104554774).
- Heme <=> Heme O. Heme + H2O + trans,trans-Farnesyl diphosphate <=> Heme O + Diphosphate (R07411, EC 2.5.1.141). Catalysed by heme o synthase: 104561974.
- Heme O <=> Heme A. Heme O + H2O + 2 Acceptor <=> Heme A + 2 Reduced acceptor (R07412, EC 1.17.99.9). Catalysed by heme a synthase: COX15 (104549546).
- 3-Phospho-D-glycerate <=> 3-Phospho-D-glyceroyl phosphate. ATP + 3-Phospho-D-glycerate <=> ADP + 3-Phospho-D-glyceroyl phosphate (R01512, EC 2.7.2.3). Catalysed by phosphoglycerate kinase: PGK1 (104550891).
- L-Serine <=> O-Phospho-L-serine. O-Phospho-L-serine + H2O <=> L-Serine + Orthophosphate (R00582, EC 3.1.3.3). Catalysed by phosphoserine phosphatase: PSPH (104552080).
- O-Phospho-L-serine <=> 3-Phosphonooxypyruvate. O-Phospho-L-serine + 2-Oxoglutarate <=> 3-Phosphonooxypyruvate + L-Glutamate (R04173, EC 2.6.1.52). Catalysed by phosphoserine aminotransferase: PSAT1 (104556648).
- L-Serine <=> L-Cysteine. L-Serine + Hydrogen sulfide <=> L-Cysteine + H2O (R00891, EC 4.2.1.22). Catalysed by cystathionine beta-synthase: 104563916, 104563917.
- L-Serine <=> L-Cystathionine. L-Serine + L-Homocysteine <=> L-Cystathionine + H2O (R01290, EC 4.2.1.22). Catalysed by cystathionine beta-synthase: 104563916, 104563917.
- L-Cystathionine <=> L-Cysteine. L-Cystathionine + H2O <=> L-Cysteine + Ammonia + 2-Oxobutanoate (R01001, EC 4.4.1.1). Catalysed by cystathionine gamma-lyase: CTH (104553196).
- L-Cystathionine <=> L-Homocysteine. L-Cystathionine + H2O <=> L-Homocysteine + Ammonia + Pyruvate (R01286, EC 4.4.1.13). Catalysed by kynurenine---oxoglutarate transaminase / cysteine-S-conjugate beta-lyase / glutamine---phenylpyruvate transaminase: KYAT1 (104550363), KYAT3 (104551111).
- 2-Oxo-5-methylthiopentanoic acid <=> Homomethionine. 2-Oxo-5-methylthiopentanoic acid + L-Amino acid <=> Homomethionine + 2-Oxo acid (R08622, EC 2.6.1.-). Catalysed by branched-chain amino acid aminotransferase: BCAT1.
- L-Homocysteine <=> L-Methionine. Betaine + L-Homocysteine <=> N,N-Dimethylglycine + L-Methionine (R02821, EC 2.1.1.5). Catalysed by betaine-homocysteine S-methyltransferase: 104559023.
- D-Glycerate <=> 2-Phospho-D-glycerate. D-Glycerate + ATP <=> 2-Phospho-D-glycerate + ADP (R08572, EC 2.7.1.165). Catalysed by glycerate 2-kinase: GLYCTK (104557443).
- 2-Phospho-D-glycerate <=> Phosphoenolpyruvate. 2-Phospho-D-glycerate <=> Phosphoenolpyruvate + H2O (R00658, EC 4.2.1.11). Catalysed by enolase 1/2/3: ENO2 (104550644), ENO1 (104551154); enolase 4: ENO4 (104556555).
- 2-Phospho-D-glycerate <=> 3-Phospho-D-glycerate (R01518, EC 5.4.2.11). Catalysed by 2,3-bisphosphoglycerate-dependent phosphoglycerate mutase: PGAM1 (104557532); bisphosphoglycerate/phosphoglycerate mutase: BPGM (104551983).
- Ammonia <=> L-Glutamine. L-Glutamine + H2O <=> L-Glutamate + Ammonia (R00256, EC 3.5.1.2). Catalysed by glutaminase: 104560272.
- L-Proline <=> (S)-1-Pyrroline-5-carboxylate. L-Proline + NAD+ <=> (S)-1-Pyrroline-5-carboxylate + NADH + H+ (R01248, EC 1.5.1.2). Catalysed by pyrroline-5-carboxylate reductase: PYCR1 (104551113), PYCR3 (104555012).
- L-Proline <=> (S)-1-Pyrroline-5-carboxylate. L-Proline + NADP+ <=> (S)-1-Pyrroline-5-carboxylate + NADPH + H+ (R01251, EC 1.5.1.2). Catalysed by pyrroline-5-carboxylate reductase: PYCR1, PYCR3.
- L-Proline <=> (S)-1-Pyrroline-5-carboxylate. L-Proline + Quinone <=> (S)-1-Pyrroline-5-carboxylate + Hydroquinone (R01253, EC 1.5.5.2). Catalysed by proline dehydrogenase: PRODH (104554273).
- ATP + Glycerol <=> ADP + sn-Glycerol 3-phosphate (R00847, EC 2.7.1.30). Catalysed by glycerol kinase: GK (104550760).
- ADP <=> ATP. ATP + H2O <=> ADP + Orthophosphate (R00086, EC 3.6.1.15, 3.6.1.5, 3.6.1.-). Catalysed by adenosinetriphosphatase: ENTPD2 (104555279); apyrase: ENTPD1 (104551136), ENTPD3 (104563905), ENTPD8 (104563920); nucleoside-triphosphatase: NTPCR (104551424).
- ATP + 1-Acylglycerol <=> ADP + 1-Acyl-sn-glycerol 3-phosphate (R02757, EC 2.7.1.94). Catalysed by acylglycerol kinase: AGK (104550063).
- Links 1-Acylglycerol and Glycerol. 1-Acylglycerol + H2O <=> Glycerol + Fatty acid (R01351, EC 3.1.1.23). Catalysed by acylglycerol lipase: MGLL (104555425).
- Links Glycerol and D-Glyceraldehyde. Glycerol + NAD+ <=> D-Glyceraldehyde + NADH + H+ (R01036, EC 1.1.1.21). Catalysed by aldehyde reductase: 104549638, 104549971.
- Links D-Glyceraldehyde and D-Glycerate. D-Glyceraldehyde + NAD+ + H2O <=> D-Glycerate + NADH + H+ (R01752, EC 1.2.1.3). Catalysed by aldehyde dehydrogenase (NAD+): ALDH2, ALDH3A2; aldehyde dehydrogenase family 9 member A1: ALDH9A1; aldehyde dehydrogenase family 7 member A1: ALDH7A1.
- Links Glycerol and Triacylglycerol. Glycerol + Fatty acid <=> Triacylglycerol (R01350, EC 3.1.1.34). Catalysed by lipoprotein lipase: LPL (104561210).
- Links Triacylglycerol and 1,2-Diacyl-sn-glycerol. Triacylglycerol + H2O <=> 1,2-Diacyl-sn-glycerol + Fatty acid (R02250, EC 3.1.1.3). Catalysed by pancreatic triacylglycerol lipase: 104560107; pancreatic lipase-related protein 3: 104559821, 104560109; patatin-like phospholipase domain-containing protein 2: 104556172, PNPLA2 (104563559); hepatic triacylglycerol lipase: LIPC (104550822); endothelial lipase: LIPG (104561070).
- 1,2-Diacyl-sn-glycerol <=> Phosphatidate. Phosphatidate + H2O <=> 1,2-Diacyl-sn-glycerol + Orthophosphate (R02239, EC 3.1.3.4). Catalysed by phospholipid phosphatase: PLPP1 (104550050), PLPP3 (104553941), PLPP2 (104556336); phosphatidate phosphatase LPIN: LPIN1 (104554468), LPIN3 (104560679), LPIN2 (104561564); diacylglycerol diphosphate phosphatase / phosphatidate phosphatase: PLPP4 (104551877).
- Phosphatidylserine <=> Phosphatidylethanolamine. Phosphatidylserine <=> Phosphatidylethanolamine + CO2 (R02055, EC 4.1.1.65). Catalysed by phosphatidylserine decarboxylase: PISD (104561216).
- Phosphatidylethanolamine <=> Phosphatidate. Phosphatidylethanolamine + H2O <=> Ethanolamine + Phosphatidate (R02051, EC 3.1.4.4). Catalysed by phospholipase D1/2: PLD1 (104559717); phospholipase D3/4: PLD3 (104557172), PLD4 (104561486).
- Phosphatidate <=> CDP-diacylglycerol. CTP + Phosphatidate <=> Diphosphate + CDP-diacylglycerol (R01799, EC 2.7.7.41). Catalysed by phosphatidate cytidylyltransferase: CDS1 (104549303), CDS2 (104561780).
- Phosphatidylcholine <=> Phosphatidate. Phosphatidylcholine + H2O <=> Phosphatidate + Choline (R01310, EC 3.1.4.4). Catalysed by phospholipase D1/2: PLD1; phospholipase D3/4: PLD3, PLD4.
